Lysine biosynthesis in Synechococcus sp. (strain WH8102)
Subsystem of Path2Models BMID000000142026, a genome-scale metabolic model of Synechococcus sp. (strain WH8102). It holds 12 reactions and 10 genes.
The model assigns no subsystems; reactions are grouped by the KEGG pathway of their KEGG reaction, so a group may be only a fragment of its pathway. Arrows are two-way because the pipeline did not curate directions.

reaction | equation | compartment | EC | gene rule | PMID
MNXR861_i: ATP:L-aspartate 4-phosphotransferase | ATP + L-aspartate(1-) <-> 4-phosphonato-L-aspartic acid(2-) + ADP | intracellular | 2.7.2.4 | SYNW0070 | -
MNXR832_i: L-Aspartate-4-semialdehyde:NADP+ oxidoreductase (phosphorylating) | H(+) + 4-phosphonato-L-aspartic acid(2-) + NADPH <-> L-aspartate 4-semialdehyde + NADP(+) + phosphate | intracellular | 1.2.1.11 | SYNW0066 | -
MNXR3044_i: L-Homoserine:NAD+ oxidoreductase | H(+) + NADH(2-) + L-aspartate 4-semialdehyde <-> L-homoserine zwitterion + NAD(+) | intracellular | 1.1.1.3 | SYNW0711 | -
MNXR3045_i: L-homoserine:NADP+ oxidoreductase | H(+) + L-aspartate 4-semialdehyde + NADPH <-> L-homoserine zwitterion + NADP(+) | intracellular | 1.1.1.3 | SYNW0711 | -
MNXR1556_i: 2,3,4,5-Tetrahydrodipicolinate:NADP+ oxidoreductase | H(+) + NADPH + (S)-2,3-dihydrodipicolinate <-> (S)-2,3,4,5-tetrahydrodipicolinate(2-) + NADP(+) | intracellular | 1.3.1.26 | SYNW0819 | -
MNXR33992_i: LL-2,6-diaminoheptanedioate:2-oxoglutarate aminotransferase | H(+) + H2O + (S)-2,3,4,5-tetrahydrodipicolinate(2-) + L-glutamate <-> 2-oxoglutarate + (2S,6S)-2,6-diaminopimelic acid dizwitterion | intracellular | 2.6.1.83 | SYNW2147 | -
MNXR1432_i: LL-2,6-Diaminoheptanedioate 2-epimerase | (2S,6S)-2,6-diaminopimelic acid dizwitterion <-> meso-2,6-diaminopimelic acid dizwitterion | intracellular | 5.1.1.7 | SYNW1254 | -
MNXR1430_i: meso-2,6-diaminoheptanedioate carboxy-lyase (L-lysine-forming) | H(+) + meso-2,6-diaminopimelic acid dizwitterion <-> CO(2) + L-lysinium(1+) | intracellular | 4.1.1.20 | SYNW0936 | -
MNXR5186_i: UDP-N-acetylmuramoyl-L-alanyl-D-glutamate:(L)-meso-2,6-diaminoheptanedioate gamma-ligase (ADP-forming) | H(+) + UDP-N-acetylmuramoyl-L-alanyl-D-gamma-glutamyl-meso-2,6-diaminoheptanedioate(4-) + ADP + phosphate <-> ATP + meso-2,6-diaminopimelic acid dizwitterion + UDP-N-acetylmuramoyl-L-alanyl-D-glutamate(4-) | intracellular | 6.3.2.13 | SYNW1690 | -
MNXR15595_i: 2,3,4,5-Tetrahydrodipicolinate:NAD+ oxidoreductase | H(+) + NADH(2-) + (S)-2,3-dihydrodipicolinate <-> (S)-2,3,4,5-tetrahydrodipicolinate(2-) + NAD(+) | intracellular | 1.3.1.26 | SYNW0819 | -
MNXR61396_i: L-aspartate-4-semialdehyde hydro-lyase [adding pyruvate and cyclizing; (2S,4S)-4-hydroxy-2,3,4,5-tetrahydrodipicolinate-forming] | pyruvate + L-aspartate 4-semialdehyde <-> H(+) + H2O + (4S)-4-hydroxy-2,3,4,5-tetrahydro-(2S)-dipicolinate | intracellular | 4.3.3.-, 4.3.3.7 | SYNW0067 | -
MNXR5251_i: UDP-N-acetylmuramoyl-L-alanyl-D-glutamyl-meso-2,6-diaminoheptanedioate:D-alanyl-D-alanine ligase(ADP-forming) | H(+) + UDP-N-acetylmuramoyl-L-alanyl-D-glutamyl-6-carboxy-L-lysyl-D-alanyl-D-alanine + ADP + phosphate <-> UDP-N-acetylmuramoyl-L-alanyl-D-gamma-glutamyl-meso-2,6-diaminoheptanedioate(4-) + ATP + D-alanyl-D-alanine | intracellular | 6.3.2.10, 6.3.2.15 | SYNW1002 | -